Cardiolipin Biosynthesis CL(i-12:0/i-16:0/20:0/i-22:0) (SMP0442129)

Organism: Homo sapiens
Category: Metabolite Pathway / Metabolic

Description
Cardiolipin (CL) is an important component of the inner mitochondrial membrane where it constitutes about 20% of the total lipid composition. It is essential for the optimal function of numerous enzymes that are involved in mitochondrial energy metabolism (Wikipedia). Cardiolipin biosynthesis occurs mainly in the mitochondria, but there also exists an alternative synthesis route for CDP-diacylglycerol that takes place in the endoplasmic reticulum. This second route may supplement this pathway. All membrane-localized enzymes are coloured dark green in the image. First, dihydroxyacetone phosphate (or glycerone phosphate) from glycolysis is used by the cytosolic enzyme glycerol-3-phosphate dehydrogenase [NAD(+)] to synthesize sn-glycerol 3-phosphate. Second, the mitochondrial outer membrane enzyme glycerol-3-phosphate acyltransferase esterifies an acyl-group to the sn-1 position of sn-glycerol 3-phosphate to form 1-acyl-sn-glycerol 3-phosphate (lysophosphatidic acid or LPA). Third, the enzyme 1-acyl-sn-glycerol-3-phosphate acyltransferase converts LPA into phosphatidic acid (PA or 1,2-diacyl-sn-glycerol 3-phosphate) by esterifying an acyl-group to the sn-2 position of the glycerol backbone. PA is then transferred to the inner mitochondrial membrane to continue cardiolipin synthesis. Fourth, magnesium-dependent phosphatidate cytidylyltransferase catalyzes the conversion of PA into CDP-diacylglycerol. Fifth, CDP-diacylglycerol--glycerol-3-phosphate 3-phosphatidyltransferase synthesizes phosphatidylglycerophosphate (PGP). Sixth, phosphatidylglycerophosphatase and protein-tyrosine phosphatase dephosphorylates PGP to form phosphatidylglycerol (PG). Last, cardiolipin synthase catalyzes the synthesis of cardiolipin by transferring a phosphatidyl group from a second CDP-diacylglycerol to PG. It requires a divalent metal cation cofactor.

References
PMID 16678169, PMID 21173190, PMID 22409430, PMID 18238778, PMID 24549054, PMID 7772607, PMID 14702039, PMID 17974005